Pathway: Metabolic pathways - Granulicella tundricola (part 7 of 7)
KEGG pathway acm01100
Organism: Granulicella tundricola (Prokaryotes > Bacteria > Acidobacteriota > Granulicella)
Derived from the reference map by orthology, which does not show that the pathway is active here.

Further reactions
* 4-(4-Deoxy-alpha-D-gluc-4-enuronosyl)-D-galacturonate <=> 5-Dehydro-4-deoxy-D-glucuronate. 4-(4-Deoxy-alpha-D-gluc-4-enuronosyl)-D-galacturonate <=> 2 5-Dehydro-4-deoxy-D-glucuronate (R04382, EC 4.2.2.6). Catalysed by oligogalacturonide lyase: AciX9_1364.
* 5-Dehydro-4-deoxy-D-glucuronate <=> (4S)-4,6-Dihydroxy-2,5-dioxohexanoate (R04383, EC 5.3.1.17). Catalysed by 4-deoxy-L-threo-5-hexosulose-uronate ketol-isomerase: AciX9_1760.
* Digalacturonate <=> 4-Deoxy-L-threo-hex-4-enopyranuronate. Digalacturonate <=> 4-Deoxy-L-threo-hex-4-enopyranuronate + D-Galacturonate (R13198, EC 4.2.2.6). Catalysed by oligogalacturonide lyase: AciX9_1364.
* 4-Deoxy-L-threo-hex-4-enopyranuronate <=> 5-Dehydro-4-deoxy-D-glucuronate (R13196, EC 4.2.99.25). Catalysed by unsaturated pyranuronate lyase: AciX9_2275.
* Ethanolamine <=> Acetaldehyde. Ethanolamine <=> Acetaldehyde + Ammonia (R00749, EC 4.3.1.7). Catalysed by ethanolamine ammonia-lyase large subunit: AciX9_3557; ethanolamine ammonia-lyase small subunit: AciX9_3556.
* CDP-diacylglycerol <=> Phosphatidylglycerophosphate. CDP-diacylglycerol + sn-Glycerol 3-phosphate <=> CMP + Phosphatidylglycerophosphate (R01801, EC 2.7.8.5). Catalysed by CDP-diacylglycerol---glycerol-3-phosphate 3-phosphatidyltransferase: AciX9_3033, AciX9_3718.
* Phosphatidylglycerophosphate <=> Phosphatidylglycerol. Phosphatidylglycerophosphate + H2O <=> Phosphatidylglycerol + Orthophosphate (R02029, EC 3.1.3.27). Catalysed by phosphatidylglycerophosphatase A: AciX9_1037.
* CDP-diacylglycerol + Phosphatidylglycerol <=> Cardiolipin. Phosphatidylglycerol + CDP-diacylglycerol <=> Cardiolipin + CMP (R02030, EC 2.7.8.41). Catalysed by cardiolipin synthase (CMP-forming): AciX9_3687.
* D-Glucose 6-phosphate <=> D-Glucose. ATP + D-Glucose <=> ADP + D-Glucose 6-phosphate (R00299, EC 2.7.1.2). Catalysed by glucokinase: AciX9_0439, AciX9_3496.
* D-Glucose 6-phosphate <=> D-Fructose 6-phosphate (R00771, EC 5.3.1.9). Catalysed by glucose-6-phosphate isomerase: AciX9_1676.
* D-Glucose 6-phosphate <=> 1D-myo-Inositol 3-phosphate (R07324, EC 5.5.1.4). Catalysed by myo-inositol-1-phosphate synthase: AciX9_1609.
* Lactosylceramide <=> Glucosylceramide. Lactosylceramide + H2O <=> Glucosylceramide + D-Galactose (R03355, EC 3.2.1.23). Catalysed by beta-galactosidase: AciX9_0762, AciX9_3871, AciX9_4075, AciX9_4212.
* Lactosylceramide sulfate <=> Gangliotriaosylceramide-II3 sulfate. Gangliotriaosylceramide-II3 sulfate + H2O <=> Lactosylceramide sulfate + N-Acetyl-D-galactosamine (R12963, EC 3.2.1.52). Catalysed by hexosaminidase: AciX9_2077, AciX9_4286.
* Glutathione <=> Cys-Gly. Glutathione + H2O <=> Cys-Gly + L-Glutamate (R00494, EC 3.4.19.13). Catalysed by gamma-glutamyltranspeptidase / glutathione hydrolase: AciX9_0330.
* Cys-Gly <=> Glycine + L-Cysteine. Cys-Gly + H2O <=> L-Cysteine + Glycine (R00899, EC 3.4.11.1, 3.4.11.2). Catalysed by leucyl aminopeptidase: AciX9_1692; aminopeptidase N: AciX9_0699, AciX9_4241.
* Glutathione <=> (5-L-Glutamyl)-L-amino acid. Glutathione + L-Amino acid <=> Cys-Gly + (5-L-Glutamyl)-L-amino acid (R01262, EC 2.3.2.2). Catalysed by gamma-glutamyltranspeptidase / glutathione hydrolase: AciX9_0330.
* R-S-Glutathione <=> R-S-Cysteinylglycine. R-S-Glutathione + H2O <=> R-S-Cysteinylglycine + L-Glutamate (R03916, EC 2.3.2.2). Catalysed by gamma-glutamyltranspeptidase / glutathione hydrolase: AciX9_0330.
* R-S-Cysteinylglycine <=> S-Substituted L-cysteine. R-S-Cysteinylglycine + H2O <=> S-Substituted L-cysteine + Glycine (R04951, EC 3.4.11.1, 3.4.11.2). Catalysed by leucyl aminopeptidase: AciX9_1692; aminopeptidase N: AciX9_0699, AciX9_4241.
* Glutathione disulfide <=> Glutathione. Hydrogen peroxide + 2 Glutathione <=> Glutathione disulfide + 2 H2O (R00274, EC 1.11.1.9). Catalysed by glutathione peroxidase: AciX9_0982, AciX9_2311, AciX9_2360.
* L-Fuculose 1-phosphate <=> Glycerone phosphate. L-Fuculose 1-phosphate <=> Glycerone phosphate + (S)-Lactaldehyde (R02262, EC 4.1.2.17). Catalysed by L-fuculose-phosphate aldolase: AciX9_1216.
* L-Fucono-1,5-lactone <=> L-Fuconate. L-Fucono-1,5-lactone + H2O <=> L-Fuconate (R10689, EC 3.1.1.120). Catalysed by L-fucono-1,5-lactonase: AciX9_3843.
* Peptide <=> L-Proline. Peptide + H2O <=> L-Proline + Peptide (R00135, EC 3.4.11.5). Catalysed by proline iminopeptidase: AciX9_0427, AciX9_3797.
* 4-Hydroxy-2-oxoglutarate <=> Glyoxylate. 4-Hydroxy-2-oxoglutarate <=> Pyruvate + Glyoxylate (R00470, EC 4.1.3.16, 4.1.3.42). Catalysed by 2-dehydro-3-deoxyphosphogluconate aldolase / (4S)-4-hydroxy-2-oxoglutarate aldolase: AciX9_1762; 4-hydroxy-2-oxoglutarate aldolase: AciX9_1581.
* L-Asparagine <=> L-Aspartate. L-Asparagine + H2O <=> L-Aspartate + Ammonia (R00485, EC 3.5.1.1). Catalysed by L-asparaginase / beta-aspartyl-peptidase: AciX9_3717.
* L-Asparagine <=> L-Aspartate. ATP + L-Aspartate + L-Glutamine + H2O <=> AMP + Diphosphate + L-Asparagine + L-Glutamate (R00578, EC 6.3.5.4). Catalysed by asparagine synthase (glutamine-hydrolysing): AciX9_0806.
* ITP <=> IMP. ITP + H2O <=> IMP + Diphosphate (R00720, EC 3.6.1.66). Catalysed by XTP/dITP diphosphohydrolase: AciX9_1390; nucleoside triphosphate diphosphatase: AciX9_2384.
* ITP <=> IDP. ATP + IDP <=> ADP + ITP (R00722, EC 2.7.4.6). Catalysed by nucleoside-diphosphate kinase: AciX9_3226.
* Ethanol <=> Acetaldehyde. Ethanol + NADP+ <=> Acetaldehyde + NADPH + H+ (R00746, EC 1.1.1.2). Catalysed by alcohol dehydrogenase (NADP+): AciX9_0115; alcohol/geraniol dehydrogenase (NADP+): AciX9_1430; alcohol dehydrogenase (NADP+): AciX9_3045, AciX9_3643.
* Ethanol <=> Acetaldehyde. Ethanol + NAD+ <=> Acetaldehyde + NADH + H+ (R00754, EC 1.1.1.1). Catalysed by alcohol dehydrogenase: AciX9_3151; alcohol dehydrogenase, propanol-preferring: AciX9_2541, AciX9_4423.
* 2-(alpha-Hydroxyethyl)thiamine diphosphate <=> Acetaldehyde. Acetaldehyde + Thiamin diphosphate <=> 2-(alpha-Hydroxyethyl)thiamine diphosphate (R00755, EC 4.1.1.1). Catalysed by pyruvate decarboxylase: AciX9_4429.
* D-Sorbitol <=> D-Fructose. D-Sorbitol + NAD+ <=> D-Fructose + NADH + H+ (R00875, EC 1.1.1.14). Catalysed by L-iditol 2-dehydrogenase: AciX9_1597, AciX9_1639.
* D-Ribose <=> D-Ribose 5-phosphate. ATP + D-Ribose <=> ADP + D-Ribose 5-phosphate (R01051, EC 2.7.1.15). Catalysed by ribokinase: AciX9_0313.
* ADP-ribose <=> D-Ribose 5-phosphate. ADP-ribose + H2O <=> AMP + D-Ribose 5-phosphate (R01054, EC 3.6.1.13, 3.6.1.-). Catalysed by ADP-ribose diphosphatase: AciX9_2649.
* Acyl-[acyl-carrier protein] <=> trans-2,3-Dehydroacyl-[acyl-carrier protein]. Acyl-[acyl-carrier protein] + NADP+ <=> trans-2,3-Dehydroacyl-[acyl-carrier protein] + NADPH + H+ (R01404, EC 1.3.1.10). Catalysed by enoyl-[acyl-carrier protein] reductase I: AciX9_1295.
* 1,4-beta-D-Xylan <=> D-Xylose. D-Xylose + 1,4-beta-D-Xylan <=> 1,4-beta-D-Xylan + H2O (R01433, EC 3.2.1.37). Catalysed by xylan 1,4-beta-xylosidase: AciX9_0048, AciX9_0177, AciX9_3363.
* D-Xylose <=> D-Xylulose (R01432, EC 5.3.1.5). Catalysed by xylose isomerase: AciX9_3938.
* D-Xylose <=> Xylitol. Xylitol + Oxygen <=> D-Xylose + Hydrogen peroxide (R07152, EC 1.1.3.41). Catalysed by alditol oxidase: AciX9_2118.
* Cob(I)alamin <=> Cobamide coenzyme. ATP + Cob(I)alamin <=> Triphosphate + Cobamide coenzyme (R01492, EC 2.5.1.17). Catalysed by cob(I)alamin adenosyltransferase: AciX9_2042.
* Pyridoxal <=> Pyridoxine. Pyridoxine + NADP+ <=> Pyridoxal + NADPH + H+ (R01708, EC 1.1.1.65). Catalysed by pyridoxine 4-dehydrogenase: AciX9_0337, AciX9_1086, AciX9_3274.
* Pyridoxal <=> Pyridoxamine. Pyridoxamine + H2O + Oxygen <=> Pyridoxal + Ammonia + Hydrogen peroxide (R01710, EC 1.4.3.5). Catalysed by pyridoxamine 5'-phosphate oxidase: AciX9_2501.
* Pyridoxal <=> Pyridoxine. Pyridoxine + Oxygen <=> Pyridoxal + Hydrogen peroxide (R01711, EC 1.4.3.5). Catalysed by pyridoxamine 5'-phosphate oxidase: AciX9_2501.
* (R)-S-Lactoylglutathione <=> (R)-Lactate. (R)-S-Lactoylglutathione + H2O <=> Glutathione + (R)-Lactate (R01736, EC 3.1.2.6). Catalysed by hydroxyacylglutathione hydrolase: AciX9_1525.
* O-Acetyl-L-homoserine <=> L-Homoserine. Acetyl-CoA + L-Homoserine <=> CoA + O-Acetyl-L-homoserine (R01776, EC 2.3.1.31). Catalysed by homoserine O-acetyltransferase/O-succinyltransferase: AciX9_0610, AciX9_0980.
* N-Methylhistamine <=> Methylimidazole acetaldehyde. N-Methylhistamine + H2O + Oxygen <=> Methylimidazole acetaldehyde + Ammonia + Hydrogen peroxide (R04674, EC 1.4.3.4). Catalysed by monoamine oxidase: AciX9_2902.
* Mannitol <=> D-Mannitol 1-phosphate. D-Mannitol 1-phosphate + H2O <=> Mannitol + Orthophosphate (R02167, EC 3.1.3.22). Catalysed by mannitol-1-/sugar-/sorbitol-6-phosphatase: AciX9_2832.
* Nicotinamide-beta-riboside <=> Nicotinamide. Nicotinamide-beta-riboside + Orthophosphate <=> Nicotinamide + alpha-D-Ribose 1-phosphate (R02294, EC 2.4.2.1). Catalysed by purine-nucleoside phosphorylase: AciX9_1060.
* Nicotinamide D-ribonucleotide <=> NAD+. NAD+ + H2O <=> AMP + Nicotinamide D-ribonucleotide (R00103, EC 3.6.1.9). Catalysed by nucleoside triphosphate diphosphatase: AciX9_2384.
* Nicotinamide D-ribonucleotide <=> NAD+. ATP + Nicotinamide D-ribonucleotide <=> Diphosphate + NAD+ (R00137, EC 2.7.7.18). Catalysed by nicotinate-nucleotide adenylyltransferase: AciX9_3740.
* L-Rhamnose <=> L-Rhamnulose (R02437, EC 5.3.1.14). Catalysed by L-rhamnose isomerase / sugar isomerase: AciX9_0622.
* L-Rhamnulose <=> L-Rhamnulose 1-phosphate. ATP + L-Rhamnulose <=> ADP + L-Rhamnulose 1-phosphate (R03014, EC 2.7.1.5). Catalysed by rhamnulokinase: AciX9_0625.
* Deoxycytidine <=> Deoxyuridine. Deoxycytidine + H2O <=> Deoxyuridine + Ammonia (R02485, EC 3.5.4.5). Catalysed by cytidine deaminase: AciX9_1072.
* Deoxyuridine <=> dUMP. ATP + Deoxyuridine <=> ADP + dUMP (R02099, EC 2.7.1.21). Catalysed by thymidine kinase: AciX9_3232.
* Deoxyuridine <=> Uracil. Deoxyuridine + Orthophosphate <=> Uracil + 2-Deoxy-D-ribose 1-phosphate (R02484, EC 2.4.2.4, 2.4.2.1). Catalysed by thymidine phosphorylase: AciX9_1071; purine-nucleoside phosphorylase: AciX9_1060.
* beta-D-Fructose 6-phosphate <=> alpha-D-Glucose 6-phosphate. alpha-D-Glucose 6-phosphate <=> beta-D-Fructose 6-phosphate (R02740, EC 5.3.1.9). Catalysed by glucose-6-phosphate isomerase: AciX9_1676.
* 2-Deoxy-D-ribose 5-phosphate <=> D-Glyceraldehyde 3-phosphate. 2-Deoxy-D-ribose 5-phosphate <=> D-Glyceraldehyde 3-phosphate + Acetaldehyde (R01066, EC 4.1.2.4). Catalysed by deoxyribose-phosphate aldolase: AciX9_1812.
* 2-Deoxy-D-ribose 5-phosphate <=> Deoxyribose. 2-Deoxy-D-ribose 5-phosphate + ADP <=> Deoxyribose + ATP (R02750, EC 2.7.1.15). Catalysed by ribokinase: AciX9_0313.
* 3-Oxoacyl-[acyl-carrier protein] <=> (3R)-3-Hydroxyacyl-[acyl-carrier protein]. (3R)-3-Hydroxyacyl-[acyl-carrier protein] + NADP+ <=> 3-Oxoacyl-[acyl-carrier protein] + NADPH + H+ (R02767, EC 1.1.1.100). Catalysed by 3-oxoacyl-[acyl-carrier protein] reductase: AciX9_0137, AciX9_0193, AciX9_0488, AciX9_0676, AciX9_0690, AciX9_1069, AciX9_2217, AciX9_2850, AciX9_3966.
* (3R)-3-Hydroxyacyl-[acyl-carrier protein] <=> trans-2,3-Dehydroacyl-[acyl-carrier protein]. (3R)-3-Hydroxyacyl-[acyl-carrier protein] <=> trans-2,3-Dehydroacyl-[acyl-carrier protein] + H2O (R10208, EC 4.2.1.59). Catalysed by 3-hydroxyacyl-[acyl-carrier-protein] dehydratase: AciX9_0678.
* UDP-N-acetylmuramoyl-L-alanine <=> UDP-N-acetylmuramoyl-L-alanyl-D-glutamate. ATP + UDP-N-acetylmuramoyl-L-alanine + D-Glutamate <=> ADP + Orthophosphate + UDP-N-acetylmuramoyl-L-alanyl-D-glutamate (R02783, EC 6.3.2.9). Catalysed by UDP-N-acetylmuramoylalanine--D-glutamate ligase: AciX9_2712.
* UDP-N-acetylmuramoyl-L-alanyl-gamma-D-glutamyl-L-lysine <=> UDPMurNAc(oyl-L-Ala-D-gamma-Glu-L-Lys-D-Ala-D-Ala). ATP + UDP-N-acetylmuramoyl-L-alanyl-gamma-D-glutamyl-L-lysine + D-Alanyl-D-alanine <=> ADP + Orthophosphate + UDPMurNAc(oyl-L-Ala-D-gamma-Glu-L-Lys-D-Ala-D-Ala) (R04573, EC 6.3.2.10). Catalysed by UDP-N-acetylmuramoyl-tripeptide--D-alanyl-D-alanine ligase: AciX9_2717.
* UDPMurNAc(oyl-L-Ala-D-gamma-Glu-L-Lys-D-Ala-D-Ala) <=> MurAc(oyl-L-Ala-D-gamma-Glu-L-Lys-D-Ala-D-Ala)-diphospho-undecaprenol. UDPMurNAc(oyl-L-Ala-D-gamma-Glu-L-Lys-D-Ala-D-Ala) + di-trans,poly-cis-Undecaprenyl phosphate <=> UMP + MurAc(oyl-L-Ala-D-gamma-Glu-L-Lys-D-Ala-D-Ala)-diphospho-undecaprenol (R05629, EC 2.7.8.13). Catalysed by phospho-N-acetylmuramoyl-pentapeptide-transferase: AciX9_2716.
* MurAc(oyl-L-Ala-D-gamma-Glu-L-Lys-D-Ala-D-Ala)-diphospho-undecaprenol <=> Undecaprenyl-diphospho-N-acetylmuramoyl-(N-acetylglucosamine)-L-alanyl-gamma-D-glutamyl-L-lysyl-D-alanyl-D-alanine. MurAc(oyl-L-Ala-D-gamma-Glu-L-Lys-D-Ala-D-Ala)-diphospho-undecaprenol + UDP-N-acetyl-alpha-D-glucosamine <=> Undecaprenyl-diphospho-N-acetylmuramoyl-(N-acetylglucosamine)-L-alanyl-gamma-D-glutamyl-L-lysyl-D-alanyl-D-alanine + UDP (R05662, EC 2.4.1.227). Catalysed by UDP-N-acetylglucosamine--N-acetylmuramyl-(pentapeptide) pyrophosphoryl-undecaprenol N-acetylglucosamine transferase: AciX9_2710.
* XTP <=> Xanthosine 5'-phosphate. XTP + H2O <=> Xanthosine 5'-phosphate + Diphosphate (R02720, EC 3.6.1.66). Catalysed by XTP/dITP diphosphohydrolase: AciX9_1390.
* 5-Hydroxyindoleacetaldehyde <=> Serotonin. Serotonin + H2O + Oxygen <=> 5-Hydroxyindoleacetaldehyde + Ammonia + Hydrogen peroxide (R02908, EC 1.4.3.4). Catalysed by monoamine oxidase: AciX9_2902.
* Pantetheine <=> Pantetheine 4'-phosphate. ATP + Pantetheine <=> ADP + Pantetheine 4'-phosphate (R02971, EC 2.7.1.33). Catalysed by type III pantothenate kinase: AciX9_3353.
* UDP-N-acetylmuramoyl-L-alanine <=> UDP-N-acetylmuramate. ATP + UDP-N-acetylmuramate + L-Alanine <=> ADP + Orthophosphate + UDP-N-acetylmuramoyl-L-alanine (R03193, EC 6.3.2.8). Catalysed by UDP-N-acetylmuramate--alanine ligase: AciX9_2704.
* 2-Carboxy-2,5-dihydro-5-oxofuran-2-acetate <=> 2-Oxo-2,3-dihydrofuran-5-acetate. 2-Carboxy-2,5-dihydro-5-oxofuran-2-acetate <=> 2-Oxo-2,3-dihydrofuran-5-acetate + CO2 (R03470, EC 4.1.1.44). Catalysed by 4-carboxymuconolactone decarboxylase: AciX9_0136.
* Phylloquinone <=> Vitamin K1 epoxide. Phylloquinone + Oxidized dithiothreitol + H2O <=> Vitamin K1 epoxide + Dithiothreitol (R03511, EC 1.17.4.4). Catalysed by vitamin-K-epoxide reductase (warfarin-sensitive): AciX9_0903.
* 2',3'-Cyclic AMP <=> 3'-AMP. 2',3'-Cyclic AMP + H2O <=> 3'-AMP (R03537, EC 3.1.4.16). Catalysed by 2',3'-cyclic-nucleotide 2'-phosphodiesterase: AciX9_2419.
* 2',3'-Cyclic UMP <=> 3'-UMP. 2',3'-Cyclic UMP + H2O <=> 3'-UMP (R03538, EC 3.1.4.16). Catalysed by 2',3'-cyclic-nucleotide 2'-phosphodiesterase: AciX9_2419.
* Carbamate <=> Carbamoyl phosphate. ATP + Carbamate <=> ADP + Carbamoyl phosphate (R01395, EC 6.3.5.5). Catalysed by carbamoyl-phosphate synthase large subunit: AciX9_1576; carbamoyl-phosphate synthase small subunit: AciX9_1574.
* Selenophosphoric acid <=> L-Selenocysteinyl-tRNA(Sec). L-Seryl-tRNA(Sec) + Selenophosphoric acid <=> L-Selenocysteinyl-tRNA(Sec) + Orthophosphate (R08219, EC 2.9.1.1). Catalysed by L-seryl-tRNA(Ser) seleniumtransferase: AciX9_3810.
* 2-Dehydro-3-deoxy-L-fuconate <=> L-Fuconate. L-Fuconate <=> 2-Dehydro-3-deoxy-L-fuconate + H2O (R03688, EC 4.2.1.68). Catalysed by L-fuconate dehydratase: AciX9_3840.
* Aminoacetone <=> Methylglyoxal. Aminoacetone + H2O + Oxygen <=> Methylglyoxal + Ammonia + Hydrogen peroxide (R02529, EC 1.4.3.4). Catalysed by monoamine oxidase: AciX9_2902.
* Phylloquinone <=> Phylloquinol. Phylloquinone + NADH + H+ <=> Phylloquinol + NAD+ (R03816, EC 1.6.5.2). Catalysed by NAD(P)H dehydrogenase (quinone): AciX9_2913, AciX9_3673.
* Glutaminyl-tRNA <=> L-Glutamyl-tRNA(Gln). Glutaminyl-tRNA + L-Glutamate + Orthophosphate + ADP <=> L-Glutamyl-tRNA(Gln) + L-Glutamine + ATP + H2O (R03905, EC 6.3.5.7). Catalysed by aspartyl-tRNA(Asn)/glutamyl-tRNA(Gln) amidotransferase subunit A: AciX9_0289, AciX9_3305, AciX9_3307; aspartyl-tRNA(Asn)/glutamyl-tRNA(Gln) amidotransferase subunit B: AciX9_3600; aspartyl-tRNA(Asn)/glutamyl-tRNA(Gln) amidotransferase subunit C: AciX9_0288.
* 2',3'-Cyclic CMP <=> 3'-CMP. 2',3'-Cyclic CMP + H2O <=> 3'-CMP (R03929, EC 3.1.4.16). Catalysed by 2',3'-cyclic-nucleotide 2'-phosphodiesterase: AciX9_2419.
* Globoside <=> alpha-D-Galactosyl-(1->4)-beta-D-galactosyl-(1->4)-beta-D-glucosyl-(1<->1)-ceramide. alpha-D-Galactosyl-(1->4)-beta-D-galactosyl-(1->4)-beta-D-glucosyl-(1<->1)-ceramide + N-Acetyl-D-galactosamine <=> Globoside + H2O (R04184, EC 3.2.1.52). Catalysed by hexosaminidase: AciX9_2077, AciX9_4286.
* alpha-D-Galactosyl-(1->4)-beta-D-galactosyl-(1->4)-beta-D-glucosyl-(1<->1)-ceramide <=> Lactosylceramide. alpha-D-Galactosyl-(1->4)-beta-D-galactosyl-(1->4)-beta-D-glucosyl-(1<->1)-ceramide + H2O <=> D-Galactose + Lactosylceramide (R03618, EC 3.2.1.22). Catalysed by alpha-galactosidase: AciX9_1740, AciX9_1741, AciX9_3820, AciX9_4314.
* O-1-Alk-1-enyl-2-acyl-sn-glycero-3-phosphoethanolamine <=> 1-Alkenyl-2-acylglycerol. O-1-Alk-1-enyl-2-acyl-sn-glycero-3-phosphoethanolamine + H2O <=> 1-Alkenyl-2-acylglycerol + Ethanolamine phosphate (R07381, EC 3.1.4.3). Catalysed by phospholipase C: AciX9_0169, AciX9_1765.
* N-Acetyl-D-galactosaminyl-(N-acetylneuraminyl)-D-galactosyl-D-glucosylceramide <=> GM3. N-Acetyl-D-galactosaminyl-(N-acetylneuraminyl)-D-galactosyl-D-glucosylceramide + H2O <=> GM3 + N-Acetyl-D-galactosamine (R04586, EC 3.2.1.52). Catalysed by hexosaminidase: AciX9_2077, AciX9_4286.
* 5-Hydroxykynurenamine <=> 4,6-Dihydroxyquinoline. 5-Hydroxykynurenamine + H2O + Oxygen <=> 4,6-Dihydroxyquinoline + Ammonia + Hydrogen peroxide + H2O (R04908, EC 1.4.3.4). Catalysed by monoamine oxidase: AciX9_2902.
* 5-Hydroxykynurenamine <=> 5-Hydroxykynurenine. 5-Hydroxykynurenamine + CO2 <=> 5-Hydroxykynurenine (R04909, EC 4.1.1.28). Catalysed by aromatic-L-amino-acid/L-tryptophan decarboxylase: AciX9_2090.
* Se-Methyl-L-selenocysteine <=> Methaneselenol. Se-Methyl-L-selenocysteine + H2O <=> Pyruvate + Ammonia + Methaneselenol (R09366, EC 4.4.1.1). Catalysed by cystathionine gamma-lyase: AciX9_2857, AciX9_3902.
* L-Selenocystathionine <=> Selenohomocysteine. L-Selenocystathionine + H2O <=> Selenohomocysteine + Ammonia + Pyruvate (R04941, EC 4.4.1.13). Catalysed by cysteine-S-conjugate beta-lyase: AciX9_3903.
* Selenohomocysteine <=> L-Selenomethionine. Selenohomocysteine + 5-Methyltetrahydropteroyltri-L-glutamate <=> L-Selenomethionine + Tetrahydropteroyltri-L-glutamate (R09365, EC 2.1.1.13). Catalysed by 5-methyltetrahydrofolate--homocysteine methyltransferase: AciX9_1410, AciX9_1411; methionine synthase / methylenetetrahydrofolate reductase (NADH): AciX9_2604.
* L-Selenomethionine <=> Methaneselenol. L-Selenomethionine + H2O <=> Methaneselenol + Ammonia + 2-Oxobutanoate (R04770, EC 4.4.1.1). Catalysed by cystathionine gamma-lyase: AciX9_2857, AciX9_3902.
* L-Selenomethionine <=> Selenomethionyl-tRNA(Met). ATP + L-Selenomethionine + tRNA(Met) <=> AMP + Diphosphate + Selenomethionyl-tRNA(Met) (R04773, EC 6.1.1.10). Catalysed by methionyl-tRNA synthetase: AciX9_1167.
* D-Urobilinogen <=> Bilirubin beta-diglucuronide. Bilirubin beta-diglucuronide + 2 H2O + 3 Reduced acceptor <=> D-Urobilinogen + 2 D-Glucuronate + 3 Acceptor (R04979, EC 3.2.1.31). Catalysed by beta-glucuronidase: AciX9_1932.
* GA2 <=> Lactosylceramide. GA2 + H2O <=> Lactosylceramide + N-Acetyl-D-galactosamine (R03492, EC 3.2.1.52). Catalysed by hexosaminidase: AciX9_2077, AciX9_4286.
* 2',3'-Cyclic GMP <=> Guanosine 3'-phosphate. 2',3'-Cyclic GMP + H2O <=> Guanosine 3'-phosphate (R05135, EC 3.1.4.16). Catalysed by 2',3'-cyclic-nucleotide 2'-phosphodiesterase: AciX9_2419.
* trans-3-Chloroallyl aldehyde <=> trans-3-Chloro-2-propene-1-ol. trans-3-Chloro-2-propene-1-ol + NAD+ <=> trans-3-Chloroallyl aldehyde + NADH + H+ (R05233, EC 1.1.1.1). Catalysed by alcohol dehydrogenase: AciX9_3151; alcohol dehydrogenase, propanol-preferring: AciX9_2541, AciX9_4423.
* cis-3-Chloroallyl aldehyde <=> cis-3-Chloro-2-propene-1-ol. cis-3-Chloro-2-propene-1-ol + NAD+ <=> cis-3-Chloroallyl aldehyde + NADH + H+ (R05234, EC 1.1.1.1). Catalysed by alcohol dehydrogenase: AciX9_3151; alcohol dehydrogenase, propanol-preferring: AciX9_2541, AciX9_4423.
* cis-2-Chloro-4-carboxymethylenebut-2-en-1,4-olide <=> 2-Chloromaleylacetate. cis-2-Chloro-4-carboxymethylenebut-2-en-1,4-olide + H2O <=> 2-Chloromaleylacetate (R05511, EC 3.1.1.45). Catalysed by carboxymethylenebutenolidase: AciX9_0758, AciX9_2331, AciX9_2337.
* 4-Chlorocatechol <=> 5-Chloro-2-hydroxymuconic semialdehyde. 4-Chlorocatechol + Oxygen <=> 5-Chloro-2-hydroxymuconic semialdehyde (R05406, EC 1.13.11.2). Catalysed by catechol 2,3-dioxygenase: AciX9_1180.
* Cobalt-precorrin 3 <=> Cobalt-precorrin 4. Cobalt-precorrin 3 + S-Adenosyl-L-methionine <=> Cobalt-precorrin 4 + S-Adenosyl-L-homocysteine (R05809, EC 2.1.1.131). Catalysed by precorrin-2 C20-methyltransferase / precorrin-3B C17-methyltransferase: AciX9_3947.
* L-Allothreonine <=> Glycine. L-Allothreonine <=> Glycine + Acetaldehyde (R06171, EC 4.1.2.48). Catalysed by threonine aldolase: AciX9_1703.
* 4-Fluoromuconolactone <=> 2-Maleylacetate. 4-Fluoromuconolactone + H2O <=> 2-Maleylacetate + Hydrofluoric acid (R08121, EC 3.1.1.45). Catalysed by carboxymethylenebutenolidase: AciX9_0758, AciX9_2331, AciX9_2337.
* N-Acetyl-D-galactosamine 6-phosphate <=> D-Galactosamine 6-phosphate. N-Acetyl-D-galactosamine 6-phosphate + H2O <=> D-Galactosamine 6-phosphate + Acetate (R05168, EC 3.5.1.-). Catalysed by N-acetylgalactosamine-6-phosphate deacetylase: AciX9_2079.
* 2,3-Epoxymenaquinone <=> Menaquinone. 2,3-Epoxymenaquinone + Dithiothreitol <=> Menaquinone + Oxidized dithiothreitol + H2O (R09992, EC 1.17.4.4). Catalysed by vitamin-K-epoxide reductase (warfarin-sensitive): AciX9_0903.
* Linamarin <=> Acetone cyanohydrin. Linamarin + H2O <=> Acetone cyanohydrin + beta-D-Glucose (R10040, EC 3.2.1.21). Catalysed by beta-glucosidase: AciX9_0199, AciX9_0870, AciX9_1827, AciX9_1848, AciX9_3900, AciX9_3937; beta-glucosidase: AciX9_4207.
* L-Allothreonine <=> L-2-Amino-3-oxobutanoic acid. L-Allothreonine + NADP+ <=> L-2-Amino-3-oxobutanoic acid + NADPH + H+ (R10851, EC 1.1.1.381). Catalysed by 3-hydroxy acid dehydrogenase / malonic semialdehyde reductase: AciX9_3025.
* (S)-2-Aminobutanoate <=> 2-Oxobutanoate. (S)-2-Aminobutanoate + 2-Oxoglutarate <=> 2-Oxobutanoate + L-Glutamate (R10991, EC 2.6.1.42). Catalysed by branched-chain amino acid aminotransferase: AciX9_3251.
* Isomaltose <=> D-Glucose. Isomaltose + H2O <=> alpha-D-Glucose + D-Glucose (R01718, EC 3.2.1.10). Catalysed by oligo-1,6-glucosidase: AciX9_0202.
* Triacylated phosphatidyl-myo-inositol tetramannoside <=> Triacylated phosphatidyl-myo-inositol pentamannoside. beta-D-Mannosylphosphodecaprenol + Triacylated phosphatidyl-myo-inositol tetramannoside <=> Decaprenol phosphate + Triacylated phosphatidyl-myo-inositol pentamannoside (R11997, EC 2.4.1.-). Catalysed by alpha-1,2-mannosyltransferase: AciX9_2624, AciX9_2738.
* Acyl-[acyl-carrier protein] <=> Acyl phosphate. Acyl-[acyl-carrier protein] + Orthophosphate <=> Acyl phosphate + Acyl-carrier protein (R12240, EC 2.3.1.274). Catalysed by phosphate acyltransferase: AciX9_3458.
* Daidzin <=> Daidzein. Daidzin + H2O <=> Daidzein + beta-D-Glucose (R13051, EC 3.2.1.21). Catalysed by beta-glucosidase: AciX9_0199, AciX9_0870, AciX9_1827, AciX9_1848, AciX9_3900, AciX9_3937; beta-glucosidase: AciX9_4207.
* beta-L-Fucopyranose <=> L-Fucono-1,5-lactone. beta-L-Fucopyranose + NADP+ <=> L-Fucono-1,5-lactone + NADPH + H+ (R13105, EC 1.1.1.435). Catalysed by L-fucose dehydrogenase: AciX9_3842.
* Acyl-[acyl-carrier protein] + Malonyl-[acyl-carrier protein] <=> 3-Oxoacyl-[acyl-carrier protein] + CO2 + Acyl-carrier protein (R02768, EC 2.3.1.179). Catalysed by 3-oxoacyl-[acyl-carrier-protein] synthase II: AciX9_1781, AciX9_3540.

Other genes on the map
* AciX9_2158: Cytochrome b/b6 domain protein [K00412]
* AciX9_2414: ATP synthase F0, A subunit [K02108]
* AciX9_2533: alternate F1F0 ATPase, F0 subunit A [K02108]
* AciX9_1150: H+transporting two-sector ATPase B/B' subunit [K02109]
* AciX9_1151: H+transporting two-sector ATPase B/B' subunit [K02109]
* AciX9_2531: alternate F1F0 ATPase, F0 subunit B [K02109]
* AciX9_2413: H+transporting two-sector ATPase C subunit [K02110]
* AciX9_2532: alternate F1F0 ATPase, F0 subunit C [K02110]
* AciX9_1153: ATP synthase F1, alpha subunit [K02111; EC 7.1.2.2, 7.2.2.1]
* AciX9_2530: alternate F1F0 ATPase, F1 subunit alpha [K02111; EC 7.1.2.2, 7.2.2.1]
* AciX9_1155: ATP synthase F1, beta subunit [K02112; EC 7.1.2.2, 7.2.2.1]
* AciX9_2537: alternate F1F0 ATPase, F1 subunit beta [K02112; EC 7.1.2.2, 7.2.2.1]
* AciX9_1152: ATP synthase F1, delta subunit [K02113]
* AciX9_1156: ATP synthase F1, epsilon subunit [K02114]
* AciX9_2536: ATPase, F1 complex, delta/epsilon subunit-like protein [K02114]
* AciX9_1154: ATP synthase F1, gamma subunit [K02115]
* AciX9_2529: alternate F1F0 ATPase, F1 subunit gamma [K02115]
* AciX9_0075: cytochrome c oxidase, subunit I [K02274; EC 7.1.1.9]
* AciX9_1502: cytochrome c oxidase subunit I [K02274; EC 7.1.1.9]
* AciX9_2163: cytochrome c oxidase, subunit I [K02274; EC 7.1.1.9]
* AciX9_0074: cytochrome c oxidase, subunit II [K02275; EC 7.1.1.9]
* AciX9_0590: cytochrome c oxidase subunit II [K02275; EC 7.1.1.9]
* AciX9_1503: cytochrome c oxidase subunit II [K02275; EC 7.1.1.9]
* AciX9_2164: cytochrome c oxidase, subunit II [K02275; EC 7.1.1.9]
* AciX9_0076: cytochrome c oxidase subunit III [K02276; EC 7.1.1.9]
* AciX9_1501: cytochrome c oxidase subunit III [K02276; EC 7.1.1.9]
* AciX9_2162: cytochrome c oxidase subunit III [K02276; EC 7.1.1.9]
* AciX9_0077: caa(3)-type oxidase, subunit IV [K02277; EC 7.1.1.9]
* AciX9_0839: glycosyl transferase family 9 [K02841; EC 2.4.99.23]
* AciX9_0443: glycosyl transferase family 9 [K02843; EC 2.4.99.24]
* AciX9_3254: FAD-dependent pyridine nucleotide-disulfide oxidoreductase [K03885; EC 1.6.5.9]
* AciX9_1130: Peptidoglycan glycosyltransferase [K05365; EC 2.4.99.28, 3.4.16.4]
* AciX9_0752: penicillin-binding protein, 1A family [K05366; EC 2.4.99.28, 3.4.16.4]
* AciX9_0891: penicillin-binding protein 2 [K05515; EC 3.4.16.4]
* AciX9_2695: penicillin-binding protein transpeptidase [K05515; EC 3.4.16.4]
* AciX9_3526: D-alanyl-D-alanine carboxypeptidase/D-alanyl-D-alanine-endopeptidase [K07259; EC 3.4.16.4, 3.4.21.-]
* AciX9_3664: hypothetical protein [K08738]
* AciX9_0858: phytoene desaturase [K10210; EC 1.14.99.44]
* AciX9_2199: DoxX family protein [K16937; EC 1.8.5.2]
* AciX9_1835: ASPIC/UnbV domain protein [K21162]
* AciX9_1841: ASPIC/UnbV domain protein [K21162]
* AciX9_3988: ASPIC/UnbV domain protein [K21162]
* AciX9_4214: ASPIC/UnbV domain protein [K21162]
* AciX9_4218: ASPIC/UnbV domain protein [K21162]
* AciX9_4219: ASPIC/UnbV domain protein [K21162]

Modules complete in this genome
* Valine/isoleucine biosynthesis, pyruvate => valine / 2-oxobutanoate => isoleucine (M00019)
* Shikimate pathway, phosphoenolpyruvate + erythrose-4P => chorismate (M00022)
* Ornithine biosynthesis, glutamate => ornithine (M00028)
* Pyrimidine degradation, uracil => beta-alanine, thymine => 3-aminoisobutanoate (M00046)
* De novo purine biosynthesis, PRPP + glutamine => IMP (M00048)
* Adenine ribonucleotide biosynthesis, IMP => ADP,ATP (M00049)
* Guanine ribonucleotide biosynthesis, IMP => GDP,GTP (M00050)
* Pyrimidine ribonucleotide biosynthesis, UMP => UDP/UTP,CDP/CTP (M00052)
* beta-Oxidation, acyl-CoA synthesis (M00086)
* CMP-KDO biosynthesis, ribulose-5P => CMP-KDO (M00063)
* C1-unit interconversion, prokaryotes (M00140)
* NADH:quinone oxidoreductase, prokaryotes (M00144)
* Citrate cycle, first carbon oxidation, oxaloacetate => 2-oxoglutarate (M00010)
* Glycolysis, core module involving three-carbon compounds (M00002)
* Gluconeogenesis, oxaloacetate => fructose-6P (M00003)
* Pentose phosphate pathway (Pentose phosphate cycle) (M00004)
* PRPP biosynthesis, ribose-5P => PRPP (M00005)
* Pentose phosphate pathway, oxidative phase, glucose-6P => ribulose-5P (M00006)
* NAD biosynthesis, aspartate => quinolinate => NAD (M00115)
* Pentose phosphate pathway, non-oxidative phase, fructose-6P => ribose-5P (M00007)
* Threonine biosynthesis, aspartate => homoserine => threonine (M00018)
* Coenzyme A biosynthesis, pantothenate => CoA (M00120)
* Cobalamin biosynthesis, cobyrinate a,c-diamide => cobalamin (M00122)
* Lycopene biosynthesis, geranylgeranyl-PP => lycopene (M00097)
* Assimilatory sulfate reduction, sulfate => H2S (M00176)
* Cytochrome c oxidase, prokaryotes (M00155)
* UDP-Glc biosynthesis, Glc => UDP-Glc (M00549)
* Glycine cleavage system (M00621)
* Galactose degradation, Leloir pathway, galactose => alpha-D-glucose-1P (M00632)
* UDP-Gal biosynthesis, Gal => UDP-Gal (M00554)
* Isoleucine biosynthesis, threonine => 2-oxobutanoate => isoleucine (M00570)
* F-type ATPase, prokaryotes and chloroplasts (M00157)
* Leucine biosynthesis, 2-oxoisovalerate => 2-oxoisocaproate (M00432)
* Fatty acid biosynthesis, initiation (M00082)
* Fatty acid biosynthesis, elongation (M00083)
* CAM (Crassulacean acid metabolism), dark (M00168)
* Pyruvate oxidation, pyruvate => acetyl-CoA (M00307)
* Phosphatidylethanolamine (PE) biosynthesis, PA => PS => PE (M00093)
* Arginine biosynthesis, ornithine => arginine (M00844)
* dTDP-L-Rha biosynthesis, Glc-1P => dTDP-L-Rha (M00793)
* Lipoic acid biosynthesis, plants and bacteria, octanoyl-ACP => dihydrolipoyl-E2/H (M00881)
* Hydroxyproline degradation, trans-4-hydroxy-L-proline => 2-oxoglutarate (M00948)
* Proline degradation, proline => glutamate (M00970)
* Proline metabolism (M00972)
* UDP-GlcNAc biosynthesis, prokaryotes, Fru-6P => UDP-GlcNAc (M00909)
* Pyridoxal phosphate biosynthesis, R5P + glyceraldehyde-3P + glutamine => pyridoxal-P (M00916)
* UDP-MurNAc biosynthesis, Fru-6P => UDP-MurNAc (M00995)
* PreQ1 biosynthesis, GTP => 7-Aminomethyl-7-deazaguanine (M00988)
* Ornithine-ammonia cycle (M00978)
* UDP-Galf biosynthesis, UDP-Glc => UDP-Galf (M01004)
* Methylcitrate cycle (M00982)
